Cardiolipin Biosynthesis CL(18:1(9Z)/18:4(6Z,9Z,12Z,15Z)/14:0/18:2(9Z,12Z)) (SMP0653378)

Organism: Rattus norvegicus
Category: Metabolite Pathway / Metabolic
Propagated by homology from SMP0214950

Summary
Cardiolipin (CL) is an important component of the inner mitochondrial membrane where it constitutes about 20% of the total lipid composition. It is essential for the optimal function of numerous enzymes that are involved in mitochondrial energy metabolism (Wikipedia). Cardiolipin biosynthesis occurs mainly in the mitochondria, but there also exists an alternative synthesis route for CDP-diacylglycerol that takes place in the endoplasmic reticulum. This second route may supplement this pathway. All membrane-localized enzymes are coloured dark green in the image. First, dihydroxyacetone phosphate (or glycerone phosphate) from glycolysis is used by the cytosolic enzyme glycerol-3-phosphate dehydrogenase [NAD(+)] to synthesize sn-glycerol 3-phosphate. Second, the mitochondrial outer membrane enzyme glycerol-3-phosphate acyltransferase esterifies an acyl-group to the sn-1 position of sn-glycerol 3-phosphate to form 1-acyl-sn-glycerol 3-phosphate (lysophosphatidic acid or LPA). Third, the enzyme 1-acyl-sn-glycerol-3-phosphate acyltransferase converts LPA into phosphatidic acid (PA or 1,2-diacyl-sn-glycerol 3-phosphate) by esterifying an acyl-group to the sn-2 position of the glycerol backbone. PA is then transferred to the inner mitochondrial membrane to continue cardiolipin synthesis. Fourth, magnesium-dependent phosphatidate cytidylyltransferase catalyzes the conversion of PA into CDP-diacylglycerol. Fifth, CDP-diacylglycerol--glycerol-3-phosphate 3-phosphatidyltransferase synthesizes phosphatidylglycerophosphate (PGP). Sixth, phosphatidylglycerophosphatase and protein-tyrosine phosphatase dephosphorylates PGP to form phosphatidylglycerol (PG). Last, cardiolipin synthase catalyzes the synthesis of cardiolipin by transferring a phosphatidyl group from a second CDP-diacylglycerol to PG. It requires a divalent metal cation cofactor.

References
PMID 15057822, PMID 22673903, PMID 15489334, PMID 15632090